MetaCyc:trans-zeatin biosynthesis in an organism or community that the file does not name
Subsystem of Model Exported from COBRA Toolbox (emilpaulitz/PCM), a genome-scale metabolic model of an organism or community that the file does not name. It holds 3 reactions and 1 gene.

reaction | equation | compartment | EC | gene rule | PMID
2-isopentenyl-diphosphate:AMP delta2-isopentenyltransferase | Adenosine 5-monophosphate + 2 H+, proton + Dimethylallyl_diphosphate + 0.447201 prot_standard → Diphosphate, Pyrophosphate + N6-Prenyladenosine 5'-phosphate | chloroplast | 2.5.1.27 | - | -
dimethylallyl-diphosphate:ATP dimethylallyltransferase | Adenosine 5-triphosphate + 4 H+, proton + Dimethylallyl_diphosphate + 1.21599 prot_G00261 → Diphosphate, Pyrophosphate + N6-Prenyladenosine 5'-triphosphate | chloroplast | 2.5.1.112 | ATN13_1G33170 | -
dimethylallyl-diphosphate:ADP dimethylallyltransferase | Adenosine 5-diphosphate + 3 H+, proton + Dimethylallyl_diphosphate + 1.11093 prot_G00261 → Diphosphate, Pyrophosphate + N6-Prenyladenosine 5'-diphosphate | chloroplast | 2.5.1.112 | ATN13_1G33170 | -